Pathway: Valine, leucine and isoleucine degradation - Vibrio cholerae O1 2010EL-1786
KEGG pathway vce00280
Organism: Vibrio cholerae O1 2010EL-1786 (Prokaryotes > Bacteria > other Gammaproteobacteria > Vibrio)
Derived from the reference map by orthology, which does not show that the pathway is active here.
Class: Metabolism > Amino acid metabolism

[Reactions]
* L-Leucine <=> 4-Methyl-2-oxopentanoate. L-Leucine + 2-Oxoglutarate <=> 4-Methyl-2-oxopentanoate + L-Glutamate (R01090, EC 2.6.1.42). Catalysed by branched-chain amino acid aminotransferase: ilvE (Vch1786_I2383).
* Enzyme N6-(dihydrolipoyl)lysine => Enzyme N6-(lipoyl)lysine. Enzyme N6-(dihydrolipoyl)lysine + NAD+ <=> Enzyme N6-(lipoyl)lysine + NADH + H+ (R07618, EC 1.8.1.4). Catalysed by dihydrolipoyl dehydrogenase: lpdA (Vch1786_I1902), Vch1786_I2133.
* 2-Methylbut-2-enoyl-CoA => (2S,3S)-3-Hydroxy-2-methylbutanoyl-CoA. (2S,3S)-3-Hydroxy-2-methylbutanoyl-CoA <=> 2-Methylbut-2-enoyl-CoA + H2O (R04204, EC 4.2.1.17). Catalysed by 3-hydroxyacyl-CoA dehydrogenase / enoyl-CoA hydratase / 3-hydroxybutyryl-CoA epimerase: fadJ (Vch1786_I0550); 3-hydroxyacyl-CoA dehydrogenase / enoyl-CoA hydratase / 3-hydroxybutyryl-CoA epimerase / enoyl-CoA isomerase: fadB (Vch1786_I2427).
* (2S,3S)-3-Hydroxy-2-methylbutanoyl-CoA <=> 2-Methylacetoacetyl-CoA. (2S,3S)-3-Hydroxy-2-methylbutanoyl-CoA + NAD+ <=> 2-Methylacetoacetyl-CoA + NADH + H+ (R04203, EC 1.1.1.35). Catalysed by 3-hydroxyacyl-CoA dehydrogenase / enoyl-CoA hydratase / 3-hydroxybutyryl-CoA epimerase: fadJ; 3-hydroxyacyl-CoA dehydrogenase / enoyl-CoA hydratase / 3-hydroxybutyryl-CoA epimerase / enoyl-CoA isomerase: fadB.
* 2-Methylacetoacetyl-CoA => Propanoyl-CoA + Acetyl-CoA. Propanoyl-CoA + Acetyl-CoA <=> CoA + 2-Methylacetoacetyl-CoA (R00927, EC 2.3.1.16). Catalysed by acetyl-CoA acyltransferase: fadI (Vch1786_I0549), fadA (Vch1786_I2426).
* Acetyl-CoA <=> Acetoacetyl-CoA. 2 Acetyl-CoA <=> CoA + Acetoacetyl-CoA (R00238, EC 2.3.1.16, 2.3.1.9). Catalysed by acetyl-CoA C-acetyltransferase: Vch1786_II0374; acetyl-CoA acyltransferase: fadI, fadA.
* 2-Methylprop-2-enoyl-CoA => (S)-3-Hydroxyisobutyryl-CoA. 2-Methylprop-2-enoyl-CoA + H2O <=> (S)-3-Hydroxyisobutyryl-CoA (R04224, EC 4.2.1.17). Catalysed by 3-hydroxyacyl-CoA dehydrogenase / enoyl-CoA hydratase / 3-hydroxybutyryl-CoA epimerase: fadJ; 3-hydroxyacyl-CoA dehydrogenase / enoyl-CoA hydratase / 3-hydroxybutyryl-CoA epimerase / enoyl-CoA isomerase: fadB.
* (S)-3-Hydroxyisobutyrate <=> (S)-Methylmalonate semialdehyde. (S)-3-Hydroxyisobutyrate + NAD+ <=> (S)-Methylmalonate semialdehyde + NADH + H+ (R05066, EC 1.1.1.31). Catalysed by 3-hydroxyisobutyrate dehydrogenase: Vch1786_II0804.
* (S)-Methylmalonate semialdehyde => Methylmalonate. (S)-Methylmalonate semialdehyde + NAD+ + H2O <=> Methylmalonate + NADH + H+ (R03869, EC 1.2.1.3). Catalysed by aldehyde dehydrogenase (NAD+): Vch1786_I0326.
* 3-Methylcrotonyl-CoA <=> 3-Hydroxyisovaleryl-CoA. 3-Hydroxyisovaleryl-CoA <=> 3-Methylcrotonyl-CoA + H2O (R04137, EC 4.2.1.17). Catalysed by 3-hydroxyacyl-CoA dehydrogenase / enoyl-CoA hydratase / 3-hydroxybutyryl-CoA epimerase: fadJ; 3-hydroxyacyl-CoA dehydrogenase / enoyl-CoA hydratase / 3-hydroxybutyryl-CoA epimerase / enoyl-CoA isomerase: fadB.
* Acetoacetate => Acetoacetyl-CoA. ATP + Acetoacetate + CoA <=> AMP + Diphosphate + Acetoacetyl-CoA (R01357, EC 6.2.1.16). Catalysed by acetoacetyl-CoA synthetase: acs-2 (Vch1786_II0519).
* L-Valine <=> 3-Methyl-2-oxobutanoic acid. L-Valine + 2-Oxoglutarate <=> 3-Methyl-2-oxobutanoic acid + L-Glutamate (R01214, EC 2.6.1.42). Catalysed by branched-chain amino acid aminotransferase: ilvE.
* L-Isoleucine <=> (S)-3-Methyl-2-oxopentanoic acid. L-Isoleucine + 2-Oxoglutarate <=> (S)-3-Methyl-2-oxopentanoic acid + L-Glutamate (R02199, EC 2.6.1.42). Catalysed by branched-chain amino acid aminotransferase: ilvE.

[Compounds on the reference map, across all species]
Acetyl-CoA; Thiamin diphosphate; Succinyl-CoA; Propanoyl-CoA; L-Leucine; 3-Methyl-2-oxobutanoic acid; Acetoacetate; L-Valine; 4-Methyl-2-oxopentanoate; Acetoacetyl-CoA; 2-Methyl-3-oxopropanoate; (S)-3-Hydroxy-3-methylglutaryl-CoA; L-Isoleucine; 2-Methylpropanoyl-CoA; (S)-3-Methyl-2-oxopentanoic acid; (S)-Methylmalonyl-CoA; (R)-3-Amino-2-methylpropanoate; (R)-Methylmalonyl-CoA; Methylmalonate; 3-Methylbutanoyl-CoA; 3-Methylcrotonyl-CoA; 3-Methylglutaconyl-CoA; L-3-Aminoisobutanoate; 2-Methylacetoacetyl-CoA; 2-Methylbut-2-enoyl-CoA; 2-Methylprop-2-enoyl-CoA; (2S,3S)-3-Hydroxy-2-methylbutanoyl-CoA; Branched chain fatty acid; 3-Hydroxyisovaleryl-CoA; (S)-3-Hydroxyisobutyryl-CoA; (S)-3-Hydroxyisobutyrate; (S)-Methylmalonate semialdehyde; Enzyme N6-(lipoyl)lysine; Enzyme N6-(dihydrolipoyl)lysine; 3-Methyl-1-hydroxybutyl-ThPP; [Dihydrolipoyllysine-residue (2-methylpropanoyl)transferase] S-(3-methylbutanoyl)dihydrolipoyllysine; 2-Methyl-1-hydroxypropyl-ThPP; [Dihydrolipoyllysine-residue (2-methylpropanoyl)transferase] S-(2-methylpropanoyl)dihydrolipoyllysine; 2-Methyl-1-hydroxybutyl-ThPP; [Dihydrolipoyllysine-residue (2-methylpropanoyl)transferase] S-(2-methylbutanoyl)dihydrolipoyllysine; (S)-2-Methylbutanoyl-CoA; 3-Hydroxyisovalerate

[Related pathways]
* Citrate cycle (TCA cycle); Pyrimidine metabolism; Valine, leucine and isoleucine biosynthesis; Propanoate metabolism; Terpenoid backbone biosynthesis
